One subsystem of R_gnavus (DriesClose/Validation-PaRMMoSaHN), a genome-scale metabolic model of an organism or community that the file does not name: 8 reactions and 3 genes.

reaction | equation | compartment | EC | gene rule | PMID
UTP:N-acetyl-alpha-D-glucosamine-1-phosphate uridylyltransferase | UTP + N-Acetyl-D-glucosamine1-phosphate ⇌ PPi + UDP-N-acetylglucosamine | cytosol | 2.7.7.23 | - | -
D-glucose-6-phosphate aldose-ketose-isomerase | D-glucose-6-phosphate ⇌ D-fructose-6-phosphate | cytosol | 5.3.1.9 | BPNJPA_03435 | -
L-glutamine:D-fructose-6-phosphate isomerase (deaminating) | L-Glutamine + D-fructose-6-phosphate ⇌ L-Glutamate + D-Glucosamine phosphate | cytosol | 2.6.1.16, 5.3.1.19 | BPNJPA_10070 | -
L-glutamine:D-fructose-6-phosphate isomerase (deaminating) | L-Glutamine + 6-O-phosphonato-beta-D-fructofuranose ⇌ L-Glutamate + D-Glucosamine phosphate | cytosol | 2.6.1.16, 5.3.1.19 | BPNJPA_10070 | -
D-Glucosamine 1-phosphate 1,6-phosphomutase | D-Glucosamine1-phosphate ⇌ D-Glucosamine phosphate | cytosol | 5.4.2.10 | BPNJPA_01295 | -
beta-D-Glucose 6-phosphate ketol-isomerase | beta-D-Glucose 6-phosphate ⇌ D-fructose-6-phosphate | cytosol | 5.3.1.9 | BPNJPA_03435 | -
alpha-D-Glucose 6-phosphate ketol-isomerase | D-glucose-6-phosphate ⇌ beta-D-Glucose 6-phosphate | cytosol | 5.3.1.9 | BPNJPA_03435 | -
alpha-D-Glucose 6-phosphate ketol-isomerase | 6-O-phosphonato-alpha-D-glucopyranose ⇌ 6-O-phosphonato-beta-D-fructofuranose | cytosol | 5.3.1.9 | BPNJPA_03435 | -

Subsystem: UDP-N-acetyl-D-glucosamine biosynthesis I